A KEGG organism pathway
Organism: Francisella tularensis subsp. holarctica FTT_1 (Prokaryotes > Bacteria > other Gammaproteobacteria > Francisella) (part 1 of 5)
Projected from a reference pathway through KEGG orthologs, so not all of it need apply to this organism.

Reaction sequence 1:
(1) Acetyl-[acyl-carrier protein] + Malonyl-[acyl-carrier protein] <=> Acetoacetyl-[acp]. Acetyl-[acyl-carrier protein] + Malonyl-[acyl-carrier protein] <=> Acetoacetyl-[acp] + CO2 + Acyl-carrier protein (R04355, EC 2.3.1.179). Catalysed by 3-oxoacyl-[acyl-carrier-protein] synthase II: fabF (DA46_1652).
(2) Acetoacetyl-[acp] <=> (3R)-3-Hydroxybutanoyl-[acyl-carrier protein]. (3R)-3-Hydroxybutanoyl-[acyl-carrier protein] + NADP+ <=> Acetoacetyl-[acp] + NADPH + H+ (R04533, EC 1.1.1.100). Catalysed by 3-oxoacyl-[acyl-carrier protein] reductase: DA46_1529, fabG (DA46_1650).
(3) (3R)-3-Hydroxybutanoyl-[acyl-carrier protein] <=> But-2-enoyl-[acyl-carrier protein]. (3R)-3-Hydroxybutanoyl-[acyl-carrier protein] <=> But-2-enoyl-[acyl-carrier protein] + H2O (R04428, EC 4.2.1.59). Catalysed by 3-hydroxyacyl-[acyl-carrier-protein] dehydratase: fabZ (DA46_148).
(4) But-2-enoyl-[acyl-carrier protein] <=> Butyryl-[acp]. Butyryl-[acp] + NAD+ <=> But-2-enoyl-[acyl-carrier protein] + NADH + H+ (R04429, EC 1.3.1.9). Catalysed by enoyl-[acyl-carrier protein] reductase I: fabI (DA46_1307). Alternatively: Butyryl-[acp] + NADP+ <=> But-2-enoyl-[acyl-carrier protein] + NADPH + H+ (R04430, EC 1.3.1.10). Catalysed by enoyl-[acyl-carrier protein] reductase I: fabI.
(5) Butyryl-[acp] + Malonyl-[acyl-carrier protein] <=> 3-Oxohexanoyl-[acp]. Butyryl-[acp] + Malonyl-[acyl-carrier protein] <=> 3-Oxohexanoyl-[acp] + CO2 + Acyl-carrier protein (R04952, EC 2.3.1.179). Catalysed by 3-oxoacyl-[acyl-carrier-protein] synthase II: fabF.
(6) 3-Oxohexanoyl-[acp] <=> (3R)-3-Hydroxyhexanoyl-[acyl-carrier protein]. (3R)-3-Hydroxyhexanoyl-[acyl-carrier protein] + NADP+ <=> 3-Oxohexanoyl-[acp] + NADPH + H+ (R04953, EC 1.1.1.100). Catalysed by 3-oxoacyl-[acyl-carrier protein] reductase: DA46_1529, fabG.
(7) (3R)-3-Hydroxyhexanoyl-[acyl-carrier protein] <=> trans-Hex-2-enoyl-[acp]. (3R)-3-Hydroxyhexanoyl-[acyl-carrier protein] <=> trans-Hex-2-enoyl-[acp] + H2O (R04954, EC 4.2.1.59). Catalysed by 3-hydroxyacyl-[acyl-carrier-protein] dehydratase: fabZ.
(8) trans-Hex-2-enoyl-[acp] <=> Hexanoyl-[acp]. Hexanoyl-[acp] + NAD+ <=> trans-Hex-2-enoyl-[acp] + NADH + H+ (R04955, EC 1.3.1.9). Catalysed by enoyl-[acyl-carrier protein] reductase I: fabI. Alternatively: Hexanoyl-[acp] + NADP+ <=> trans-Hex-2-enoyl-[acp] + NADPH + H+ (R04956, EC 1.3.1.10). Catalysed by enoyl-[acyl-carrier protein] reductase I: fabI.
(9) Hexanoyl-[acp] + Malonyl-[acyl-carrier protein] <=> 3-Oxooctanoyl-[acp]. Hexanoyl-[acp] + Malonyl-[acyl-carrier protein] <=> 3-Oxooctanoyl-[acp] + CO2 + Acyl-carrier protein (R04957, EC 2.3.1.179). Catalysed by 3-oxoacyl-[acyl-carrier-protein] synthase II: fabF.
(10) 3-Oxooctanoyl-[acp] <=> (3R)-3-Hydroxyoctanoyl-[acyl-carrier protein]. (3R)-3-Hydroxyoctanoyl-[acyl-carrier protein] + NADP+ <=> 3-Oxooctanoyl-[acp] + NADPH + H+ (R04536, EC 1.1.1.100). Catalysed by 3-oxoacyl-[acyl-carrier protein] reductase: DA46_1529, fabG.
(11) (3R)-3-Hydroxyoctanoyl-[acyl-carrier protein] <=> trans-Oct-2-enoyl-[acp]. (3R)-3-Hydroxyoctanoyl-[acyl-carrier protein] <=> trans-Oct-2-enoyl-[acp] + H2O (R04537, EC 4.2.1.59). Catalysed by 3-hydroxyacyl-[acyl-carrier-protein] dehydratase: fabZ.
(12) trans-Oct-2-enoyl-[acp] <=> Octanoyl-[acp]. Octanoyl-[acp] + NAD+ <=> trans-Oct-2-enoyl-[acp] + NADH + H+ (R04958, EC 1.3.1.9). Catalysed by enoyl-[acyl-carrier protein] reductase I: fabI. Alternatively: Octanoyl-[acp] + NADP+ <=> trans-Oct-2-enoyl-[acp] + NADPH + H+ (R04959, EC 1.3.1.10). Catalysed by enoyl-[acyl-carrier protein] reductase I: fabI.
(13) Octanoyl-[acp] + Malonyl-[acyl-carrier protein] <=> 3-Oxodecanoyl-[acp]. Octanoyl-[acp] + Malonyl-[acyl-carrier protein] <=> 3-Oxodecanoyl-[acp] + CO2 + Acyl-carrier protein (R04960, EC 2.3.1.179). Catalysed by 3-oxoacyl-[acyl-carrier-protein] synthase II: fabF.
(14) 3-Oxodecanoyl-[acp] <=> (3R)-3-Hydroxydecanoyl-[acyl-carrier protein]. (3R)-3-Hydroxydecanoyl-[acyl-carrier protein] + NADP+ <=> 3-Oxodecanoyl-[acp] + NADPH (R04534, EC 1.1.1.100). Catalysed by 3-oxoacyl-[acyl-carrier protein] reductase: DA46_1529, fabG.
(15) (3R)-3-Hydroxydecanoyl-[acyl-carrier protein] <=> trans-Dec-2-enoyl-[acp]. (3R)-3-Hydroxydecanoyl-[acyl-carrier protein] <=> trans-Dec-2-enoyl-[acp] + H2O (R04535, EC 4.2.1.59). Catalysed by 3-hydroxyacyl-[acyl-carrier-protein] dehydratase: fabZ.
(16) trans-Dec-2-enoyl-[acp] <=> Decanoyl-[acp]. Decanoyl-[acp] + NAD+ <=> trans-Dec-2-enoyl-[acp] + NADH + H+ (R04961, EC 1.3.1.9). Catalysed by enoyl-[acyl-carrier protein] reductase I: fabI. Alternatively: Decanoyl-[acp] + NADP+ <=> trans-Dec-2-enoyl-[acp] + NADPH + H+ (R04962, EC 1.3.1.10). Catalysed by enoyl-[acyl-carrier protein] reductase I: fabI.
(17) Decanoyl-[acp] + Malonyl-[acyl-carrier protein] <=> 3-Oxododecanoyl-[acp]. Decanoyl-[acp] + Malonyl-[acyl-carrier protein] <=> 3-Oxododecanoyl-[acp] + CO2 + Acyl-carrier protein (R04963, EC 2.3.1.179). Catalysed by 3-oxoacyl-[acyl-carrier-protein] synthase II: fabF.
(18) 3-Oxododecanoyl-[acp] <=> (3R)-3-Hydroxydodecanoyl-[acyl-carrier protein]. (3R)-3-Hydroxydodecanoyl-[acyl-carrier protein] + NADP+ <=> 3-Oxododecanoyl-[acp] + NADPH + H+ (R04964, EC 1.1.1.100). Catalysed by 3-oxoacyl-[acyl-carrier protein] reductase: DA46_1529, fabG.
(19) (3R)-3-Hydroxydodecanoyl-[acyl-carrier protein] <=> trans-Dodec-2-enoyl-[acp]. (3R)-3-Hydroxydodecanoyl-[acyl-carrier protein] <=> trans-Dodec-2-enoyl-[acp] + H2O (R04965, EC 4.2.1.59). Catalysed by 3-hydroxyacyl-[acyl-carrier-protein] dehydratase: fabZ.
(20) trans-Dodec-2-enoyl-[acp] <=> Dodecanoyl-[acyl-carrier protein]. Dodecanoyl-[acyl-carrier protein] + NAD+ <=> trans-Dodec-2-enoyl-[acp] + NADH + H+ (R04724, EC 1.3.1.9). Catalysed by enoyl-[acyl-carrier protein] reductase I: fabI. Alternatively: Dodecanoyl-[acyl-carrier protein] + NADP+ <=> trans-Dodec-2-enoyl-[acp] + NADPH + H+ (R04725, EC 1.3.1.10). Catalysed by enoyl-[acyl-carrier protein] reductase I: fabI.
(21) Dodecanoyl-[acyl-carrier protein] + Malonyl-[acyl-carrier protein] <=> 3-Oxotetradecanoyl-[acp]. Dodecanoyl-[acyl-carrier protein] + Malonyl-[acyl-carrier protein] <=> 3-Oxotetradecanoyl-[acp] + CO2 + Acyl-carrier protein (R04726, EC 2.3.1.179). Catalysed by 3-oxoacyl-[acyl-carrier-protein] synthase II: fabF.
(22) 3-Oxotetradecanoyl-[acp] <=> (3R)-3-Hydroxytetradecanoyl-[acyl-carrier protein]. (3R)-3-Hydroxytetradecanoyl-[acyl-carrier protein] + NADP+ <=> 3-Oxotetradecanoyl-[acp] + NADPH + H+ (R04566, EC 1.1.1.100). Catalysed by 3-oxoacyl-[acyl-carrier protein] reductase: DA46_1529, fabG.
(23) (3R)-3-Hydroxytetradecanoyl-[acyl-carrier protein] <=> trans-Tetradec-2-enoyl-[acp]. (3R)-3-Hydroxytetradecanoyl-[acyl-carrier protein] <=> trans-Tetradec-2-enoyl-[acp] + H2O (R04568, EC 4.2.1.59). Catalysed by 3-hydroxyacyl-[acyl-carrier-protein] dehydratase: fabZ.
(24) trans-Tetradec-2-enoyl-[acp] <=> Tetradecanoyl-[acp]. Tetradecanoyl-[acp] + NAD+ <=> trans-Tetradec-2-enoyl-[acp] + NADH + H+ (R04966, EC 1.3.1.9). Catalysed by enoyl-[acyl-carrier protein] reductase I: fabI. Alternatively: Tetradecanoyl-[acp] + NADP+ <=> trans-Tetradec-2-enoyl-[acp] + NADPH + H+ (R04967, EC 1.3.1.10). Catalysed by enoyl-[acyl-carrier protein] reductase I: fabI.
(25) Tetradecanoyl-[acp] + Malonyl-[acyl-carrier protein] <=> 3-Oxohexadecanoyl-[acp]. Tetradecanoyl-[acp] + Malonyl-[acyl-carrier protein] <=> 3-Oxohexadecanoyl-[acp] + CO2 + Acyl-carrier protein (R04968, EC 2.3.1.179). Catalysed by 3-oxoacyl-[acyl-carrier-protein] synthase II: fabF.
(26) 3-Oxohexadecanoyl-[acp] <=> (3R)-3-Hydroxypalmitoyl-[acyl-carrier protein]. (3R)-3-Hydroxypalmitoyl-[acyl-carrier protein] + NADP+ <=> 3-Oxohexadecanoyl-[acp] + NADPH + H+ (R04543, EC 1.1.1.100). Catalysed by 3-oxoacyl-[acyl-carrier protein] reductase: DA46_1529, fabG.
(27) (3R)-3-Hydroxypalmitoyl-[acyl-carrier protein] <=> trans-Hexadec-2-enoyl-[acp]. (3R)-3-Hydroxypalmitoyl-[acyl-carrier protein] <=> trans-Hexadec-2-enoyl-[acp] + H2O (R04544, EC 4.2.1.59). Catalysed by 3-hydroxyacyl-[acyl-carrier-protein] dehydratase: fabZ.
(28) trans-Hexadec-2-enoyl-[acp] <=> Hexadecanoyl-[acp]. Hexadecanoyl-[acp] + NAD+ <=> trans-Hexadec-2-enoyl-[acp] + NADH + H+ (R04969, EC 1.3.1.9). Catalysed by enoyl-[acyl-carrier protein] reductase I: fabI. Alternatively: Hexadecanoyl-[acp] + NADP+ <=> trans-Hexadec-2-enoyl-[acp] + NADPH + H+ (R04970, EC 1.3.1.10). Catalysed by enoyl-[acyl-carrier protein] reductase I: fabI.

Reaction sequence 2:
(1) 5-Phospho-alpha-D-ribose 1-diphosphate + L-Glutamine <=> 5-Phosphoribosylamine. 5-Phosphoribosylamine + Diphosphate + L-Glutamate <=> L-Glutamine + 5-Phospho-alpha-D-ribose 1-diphosphate + H2O (R01072, EC 2.4.2.14). Catalysed by amidophosphoribosyltransferase: purF (DA46_863).
(2) 5-Phosphoribosylamine <=> 5'-Phosphoribosylglycinamide. ATP + 5-Phosphoribosylamine + Glycine <=> ADP + Orthophosphate + 5'-Phosphoribosylglycinamide (R04144, EC 6.3.4.13). Catalysed by fusion protein PurCD: purD (DA46_310).
(3) 5'-Phosphoribosylglycinamide <=> 5'-Phosphoribosyl-N-formylglycinamide. 10-Formyltetrahydrofolate + 5'-Phosphoribosylglycinamide <=> Tetrahydrofolate + 5'-Phosphoribosyl-N-formylglycinamide (R04325, EC 2.1.2.2). Catalysed by phosphoribosylglycinamide formyltransferase 1: purN (DA46_309). Alternatively: Formate + ATP + 5'-Phosphoribosylglycinamide <=> ADP + Orthophosphate + 5'-Phosphoribosyl-N-formylglycinamide (R06974, EC 6.3.1.21). Catalysed by phosphoribosylglycinamide formyltransferase 2: purT (DA46_644).
(4) 5'-Phosphoribosyl-N-formylglycinamide <=> 2-(Formamido)-N1-(5'-phosphoribosyl)acetamidine. ATP + 5'-Phosphoribosyl-N-formylglycinamide + L-Glutamine + H2O <=> ADP + Orthophosphate + 2-(Formamido)-N1-(5'-phosphoribosyl)acetamidine + L-Glutamate (R04463, EC 6.3.5.3). Catalysed by phosphoribosylformylglycinamidine synthase: purL (DA46_864).
(5) 2-(Formamido)-N1-(5'-phosphoribosyl)acetamidine <=> Aminoimidazole ribotide. ATP + 2-(Formamido)-N1-(5'-phosphoribosyl)acetamidine <=> ADP + Orthophosphate + Aminoimidazole ribotide (R04208, EC 6.3.3.1). Catalysed by phosphoribosylformylglycinamidine cyclo-ligase: purM (DA46_311).
(6) Aminoimidazole ribotide <=> 5-Carboxyamino-1-(5-phospho-D-ribosyl)imidazole. ATP + Aminoimidazole ribotide + HCO3- <=> ADP + Orthophosphate + 5-Carboxyamino-1-(5-phospho-D-ribosyl)imidazole (R07404, EC 6.3.4.18). Catalysed by 5-(carboxyamino)imidazole ribonucleotide synthase: purK (DA46_306).
(7) 5-Carboxyamino-1-(5-phospho-D-ribosyl)imidazole <=> 1-(5-Phospho-D-ribosyl)-5-amino-4-imidazolecarboxylate (R07405, EC 5.4.99.18). Catalysed by 5-(carboxyamino)imidazole ribonucleotide mutase: purE (DA46_308).
(8) 1-(5-Phospho-D-ribosyl)-5-amino-4-imidazolecarboxylate <=> 1-(5'-Phosphoribosyl)-5-amino-4-(N-succinocarboxamide)-imidazole. ATP + 1-(5-Phospho-D-ribosyl)-5-amino-4-imidazolecarboxylate + L-Aspartate <=> ADP + Orthophosphate + 1-(5'-Phosphoribosyl)-5-amino-4-(N-succinocarboxamide)-imidazole (R04591, EC 6.3.2.6). Catalysed by fusion protein PurCD: purD.
(9) 1-(5'-Phosphoribosyl)-5-amino-4-(N-succinocarboxamide)-imidazole <=> 1-(5'-Phosphoribosyl)-5-amino-4-imidazolecarboxamide. 1-(5'-Phosphoribosyl)-5-amino-4-(N-succinocarboxamide)-imidazole <=> Fumarate + 1-(5'-Phosphoribosyl)-5-amino-4-imidazolecarboxamide (R04559, EC 4.3.2.2). Catalysed by adenylosuccinate lyase: purB (DA46_874).
(10) 1-(5'-Phosphoribosyl)-5-amino-4-imidazolecarboxamide <=> 1-(5'-Phosphoribosyl)-5-formamido-4-imidazolecarboxamide. 10-Formyltetrahydrofolate + 1-(5'-Phosphoribosyl)-5-amino-4-imidazolecarboxamide <=> Tetrahydrofolate + 1-(5'-Phosphoribosyl)-5-formamido-4-imidazolecarboxamide (R04560, EC 2.1.2.3). Catalysed by phosphoribosylaminoimidazolecarboxamide formyltransferase / IMP cyclohydrolase: purH (DA46_790).
(11) 1-(5'-Phosphoribosyl)-5-formamido-4-imidazolecarboxamide <=> IMP. IMP + H2O <=> 1-(5'-Phosphoribosyl)-5-formamido-4-imidazolecarboxamide (R01127, EC 3.5.4.10). Catalysed by phosphoribosylaminoimidazolecarboxamide formyltransferase / IMP cyclohydrolase: purH.

Reaction sequence 3:
(1) Acetyl-CoA + Oxaloacetate <=> Citrate. Citrate + CoA <=> Acetyl-CoA + H2O + Oxaloacetate (R00351, EC 2.3.3.1). Catalysed by citrate synthase: gltA (DA46_936).
(2) Citrate <=> Isocitrate. Citrate <=> cis-Aconitate + H2O (R01325, EC 4.2.1.3). Catalysed by aconitate hydratase: acnA (DA46_954). Then: Isocitrate <=> cis-Aconitate + H2O (R01900, EC 4.2.1.3). Catalysed by aconitate hydratase: acnA. Alternatively: Citrate <=> Isocitrate (R01324, EC 4.2.1.3). Catalysed by aconitate hydratase: acnA.
(3) Isocitrate <=> 2-Oxoglutarate. Isocitrate + NADP+ <=> Oxalosuccinate + NADPH + H+ (R01899, EC 1.1.1.42). Catalysed by isocitrate dehydrogenase: DA46_95. Then: Oxalosuccinate <=> 2-Oxoglutarate + CO2 (R00268, EC 1.1.1.42). Catalysed by isocitrate dehydrogenase: DA46_95. Alternatively: Isocitrate + NADP+ <=> 2-Oxoglutarate + CO2 + NADPH + H+ (R00267, EC 1.1.1.42). Catalysed by isocitrate dehydrogenase: DA46_95.
(4) 2-Oxoglutarate + Enzyme N6-(lipoyl)lysine => [Dihydrolipoyllysine-residue succinyltransferase] S-succinyldihydrolipoyllysine. 2-Oxoglutarate + Thiamin diphosphate <=> 3-Carboxy-1-hydroxypropyl-ThPP + CO2 (R00621, EC 1.2.4.2). Catalysed by 2-oxoglutarate dehydrogenase E1 component: sucA (DA46_941). Then: 3-Carboxy-1-hydroxypropyl-ThPP + Enzyme N6-(lipoyl)lysine <=> [Dihydrolipoyllysine-residue succinyltransferase] S-succinyldihydrolipoyllysine + Thiamin diphosphate (R03316, EC 1.2.4.2). Catalysed by 2-oxoglutarate dehydrogenase E1 component: sucA. Alternatively: 2-Oxoglutarate + Enzyme N6-(lipoyl)lysine <=> [Dihydrolipoyllysine-residue succinyltransferase] S-succinyldihydrolipoyllysine + CO2 (R01700, EC 1.2.4.2). Catalysed by 2-oxoglutarate dehydrogenase E1 component: sucA.
(5) [Dihydrolipoyllysine-residue succinyltransferase] S-succinyldihydrolipoyllysine => Succinyl-CoA + Enzyme N6-(dihydrolipoyl)lysine. Succinyl-CoA + Enzyme N6-(dihydrolipoyl)lysine <=> CoA + [Dihydrolipoyllysine-residue succinyltransferase] S-succinyldihydrolipoyllysine (R02570, EC 2.3.1.61). Catalysed by 2-oxoglutarate dehydrogenase E2 component (dihydrolipoamide succinyltransferase): sucB (DA46_942).
(6) Enzyme N6-(dihydrolipoyl)lysine <=> Enzyme N6-(lipoyl)lysine. Enzyme N6-(dihydrolipoyl)lysine + NAD+ <=> Enzyme N6-(lipoyl)lysine + NADH + H+ (R07618, EC 1.8.1.4). Catalysed by dihydrolipoyl dehydrogenase: lpdA (DA46_397).
(7) Succinyl-CoA <=> Succinate. ATP + Succinate + CoA <=> ADP + Orthophosphate + Succinyl-CoA (R00405, EC 6.2.1.5). Catalysed by succinyl-CoA synthetase alpha subunit: sucD (DA46_1195); succinyl-CoA synthetase beta subunit: sucC (DA46_1196).
(8) Succinate <=> Fumarate. Quinone + Succinate <=> Hydroquinone + Fumarate (R02164, EC 1.3.5.1). Catalysed by succinate dehydrogenase flavoprotein subunit: sdhA (DA46_939); succinate dehydrogenase iron-sulfur subunit: DA46_940; succinate dehydrogenase cytochrome b subunit: sdhC (DA46_937); succinate dehydrogenase membrane anchor subunit: sdhD (DA46_938).
(9) Fumarate <=> (S)-Malate. (S)-Malate <=> Fumarate + H2O (R01082, EC 4.2.1.2). Catalysed by fumarate hydratase, class I: DA46_163; fumarate hydratase, class II: fumC (DA46_501).
(10) (S)-Malate <=> Oxaloacetate. (S)-Malate + NAD+ <=> Oxaloacetate + NADH + H+ (R00342, EC 1.1.1.37). Catalysed by malate dehydrogenase: mdh (DA46_1816).

Reaction sequence 4:
(1) Pyruvate <=> (S)-2-Acetolactate. (S)-2-Acetolactate + CO2 <=> 2 Pyruvate (R00226, EC 2.2.1.6). Catalysed by acetolactate synthase I/II/III large subunit: DA46_1893; acetolactate synthase I/III small subunit: DA46_1891.
(2) (S)-2-Acetolactate <=> 3-Hydroxy-3-methyl-2-oxobutanoic acid (R05071, EC 1.1.1.86). Catalysed by ketol-acid reductoisomerase: ilvC (DA46_1890).
(3) 3-Hydroxy-3-methyl-2-oxobutanoic acid => (R)-2,3-Dihydroxy-3-methylbutanoate. (R)-2,3-Dihydroxy-3-methylbutanoate + NADP+ <=> 3-Hydroxy-3-methyl-2-oxobutanoic acid + NADPH + H+ (R04440, EC 1.1.1.86). Catalysed by ketol-acid reductoisomerase: ilvC.
* Alternative to steps 2-3: (S)-2-Acetolactate => (R)-2,3-Dihydroxy-3-methylbutanoate. (R)-2,3-Dihydroxy-3-methylbutanoate + NADP+ <=> (S)-2-Acetolactate + NADPH + H+ (R04439, EC 1.1.1.86). Catalysed by ketol-acid reductoisomerase: ilvC.
(4) (R)-2,3-Dihydroxy-3-methylbutanoate <=> 3-Methyl-2-oxobutanoic acid. (R)-2,3-Dihydroxy-3-methylbutanoate <=> 3-Methyl-2-oxobutanoic acid + H2O (R04441, EC 4.2.1.9). Catalysed by dihydroxy-acid dehydratase: DA46_1895.
(5) 3-Methyl-2-oxobutanoic acid <=> L-Valine. L-Valine + 2-Oxoglutarate <=> 3-Methyl-2-oxobutanoic acid + L-Glutamate (R01214, EC 2.6.1.42). Catalysed by branched-chain amino acid aminotransferase: ilvE (DA46_599).
(6) New starting compound: 2-Oxobutanoate <=> (S)-2-Aceto-2-hydroxybutanoate. Pyruvate + 2-Oxobutanoate <=> (S)-2-Aceto-2-hydroxybutanoate + CO2 (R08648, EC 2.2.1.6). Catalysed by acetolactate synthase I/II/III large subunit: DA46_1893; acetolactate synthase I/III small subunit: DA46_1891.
(7) (S)-2-Aceto-2-hydroxybutanoate <=> (R)-3-Hydroxy-3-methyl-2-oxopentanoate (R05069, EC 1.1.1.86). Catalysed by ketol-acid reductoisomerase: ilvC.
(8) (R)-3-Hydroxy-3-methyl-2-oxopentanoate => (R)-2,3-Dihydroxy-3-methylpentanoate. (R)-2,3-Dihydroxy-3-methylpentanoate + NADP+ <=> (R)-3-Hydroxy-3-methyl-2-oxopentanoate + NADPH + H+ (R05068, EC 1.1.1.86). Catalysed by ketol-acid reductoisomerase: ilvC.
(9) (R)-2,3-Dihydroxy-3-methylpentanoate <=> (S)-3-Methyl-2-oxopentanoic acid. (R)-2,3-Dihydroxy-3-methylpentanoate <=> (S)-3-Methyl-2-oxopentanoic acid + H2O (R05070, EC 4.2.1.9). Catalysed by dihydroxy-acid dehydratase: DA46_1895.
(10) (S)-3-Methyl-2-oxopentanoic acid <=> L-Isoleucine. L-Isoleucine + 2-Oxoglutarate <=> (S)-3-Methyl-2-oxopentanoic acid + L-Glutamate (R02199, EC 2.6.1.42). Catalysed by branched-chain amino acid aminotransferase: ilvE.

Reaction sequence 5:
(1) Malonyl-[acyl-carrier protein] <=> Malonyl-[acp] methyl ester. S-Adenosyl-L-methionine + Malonyl-[acyl-carrier protein] <=> S-Adenosyl-L-homocysteine + Malonyl-[acp] methyl ester (R09543, EC 2.1.1.197). Catalysed by malonyl-CoA O-methyltransferase: DA46_1499, DA46_294.
(2) Malonyl-[acp] methyl ester <=> 3-Ketoglutaryl-[acp] methyl ester. Malonyl-[acp] methyl ester + Malonyl-[acyl-carrier protein] <=> 3-Ketoglutaryl-[acp] methyl ester + CO2 + Acyl-carrier protein (R10115, EC 2.3.1.179). Catalysed by 3-oxoacyl-[acyl-carrier-protein] synthase II: fabF.
(3) 3-Ketoglutaryl-[acp] methyl ester <=> 3-Hydroxyglutaryl-[acp] methyl ester. 3-Ketoglutaryl-[acp] methyl ester + NADPH + H+ <=> 3-Hydroxyglutaryl-[acp] methyl ester + NADP+ (R10116, EC 1.1.1.100). Catalysed by 3-oxoacyl-[acyl-carrier protein] reductase: DA46_1529, fabG.
(4) 3-Hydroxyglutaryl-[acp] methyl ester <=> Enoylglutaryl-[acp] methyl ester. 3-Hydroxyglutaryl-[acp] methyl ester <=> Enoylglutaryl-[acp] methyl ester + H2O (R10117, EC 4.2.1.59). Catalysed by 3-hydroxyacyl-[acyl-carrier-protein] dehydratase: fabZ.
(5) Enoylglutaryl-[acp] methyl ester <=> Glutaryl-[acp] methyl ester. Enoylglutaryl-[acp] methyl ester + NADPH + H+ <=> Glutaryl-[acp] methyl ester + NADP+ (R10118, EC 1.3.1.10). Catalysed by enoyl-[acyl-carrier protein] reductase I: fabI.
(6) Glutaryl-[acp] methyl ester <=> 3-Ketopimeloyl-[acp] methyl ester. Glutaryl-[acp] methyl ester + Malonyl-[acyl-carrier protein] <=> 3-Ketopimeloyl-[acp] methyl ester + CO2 + Acyl-carrier protein (R10119, EC 2.3.1.179). Catalysed by 3-oxoacyl-[acyl-carrier-protein] synthase II: fabF.
(7) 3-Ketopimeloyl-[acp] methyl ester <=> 3-Hydroxypimeloyl-[acp] methyl ester. 3-Ketopimeloyl-[acp] methyl ester + NADPH + H+ <=> 3-Hydroxypimeloyl-[acp] methyl ester + NADP+ (R10120, EC 1.1.1.100). Catalysed by 3-oxoacyl-[acyl-carrier protein] reductase: DA46_1529, fabG.
(8) 3-Hydroxypimeloyl-[acp] methyl ester <=> Enoylpimeloyl-[acp] methyl ester. 3-Hydroxypimeloyl-[acp] methyl ester <=> Enoylpimeloyl-[acp] methyl ester + H2O (R10121, EC 4.2.1.59). Catalysed by 3-hydroxyacyl-[acyl-carrier-protein] dehydratase: fabZ.
(9) Enoylpimeloyl-[acp] methyl ester <=> Pimeloyl-[acyl-carrier protein] methyl ester. Enoylpimeloyl-[acp] methyl ester + NADPH + H+ <=> Pimeloyl-[acyl-carrier protein] methyl ester + NADP+ (R10122, EC 1.3.1.10). Catalysed by enoyl-[acyl-carrier protein] reductase I: fabI.
(10) Pimeloyl-[acyl-carrier protein] methyl ester <=> Pimeloyl-[acyl-carrier protein]. Pimeloyl-[acyl-carrier protein] methyl ester + H2O <=> Pimeloyl-[acyl-carrier protein] + Methanol (R09725, EC 3.1.1.85). Catalysed by pimeloyl-[acyl-carrier protein] methyl ester esterase: DA46_1507.

Reaction sequence 6:
(1) ADP <=> dADP. dADP + Thioredoxin disulfide + H2O <=> Thioredoxin + ADP (R02017, EC 1.17.4.1). Catalysed by ribonucleoside-diphosphate reductase alpha chain: DA46_1817; ribonucleoside-diphosphate reductase beta chain: DA46_1820.
(2) dADP <=> dATP. ATP + dADP <=> ADP + dATP (R01137, EC 2.7.4.6). Catalysed by nucleoside-diphosphate kinase: ndk (DA46_1460).
(3) New starting compound: GDP <=> dGDP. dGDP + Thioredoxin disulfide + H2O <=> GDP + Thioredoxin (R02019, EC 1.17.4.1). Catalysed by ribonucleoside-diphosphate reductase alpha chain: DA46_1817; ribonucleoside-diphosphate reductase beta chain: DA46_1820.
(4) dGDP <=> dGTP. ATP + dGDP <=> ADP + dGTP (R01857, EC 2.7.4.6). Catalysed by nucleoside-diphosphate kinase: ndk.
(5) New starting compound: CDP <=> dCDP. dCDP + Thioredoxin disulfide + H2O <=> Thioredoxin + CDP (R02024, EC 1.17.4.1). Catalysed by ribonucleoside-diphosphate reductase alpha chain: DA46_1817; ribonucleoside-diphosphate reductase beta chain: DA46_1820.
(6) dCDP <=> dCTP. ATP + dCDP <=> ADP + dCTP (R02326, EC 2.7.4.6). Catalysed by nucleoside-diphosphate kinase: ndk.
(7) New starting compound: UDP <=> dUDP. dUDP + Thioredoxin disulfide + H2O <=> Thioredoxin + UDP (R02018, EC 1.17.4.1). Catalysed by ribonucleoside-diphosphate reductase alpha chain: DA46_1817; ribonucleoside-diphosphate reductase beta chain: DA46_1820.
(8) dUDP <=> dUTP. ATP + dUDP <=> ADP + dUTP (R02331, EC 2.7.4.6). Catalysed by nucleoside-diphosphate kinase: ndk.

Reaction sequence 7:
(1) Oxaloacetate <=> Phosphoenolpyruvate. ATP + Oxaloacetate <=> ADP + Phosphoenolpyruvate + CO2 (R00341, EC 4.1.1.49). Catalysed by phosphoenolpyruvate carboxykinase (ATP): DA46_1130.
(2) Phosphoenolpyruvate <=> 2-Phospho-D-glycerate. 2-Phospho-D-glycerate <=> Phosphoenolpyruvate + H2O (R00658, EC 4.2.1.11). Catalysed by enolase 1/2/3: eno (DA46_1224).
(3) 2-Phospho-D-glycerate <=> 3-Phospho-D-glycerate (R01518, EC 5.4.2.12). Catalysed by 2,3-bisphosphoglycerate-independent phosphoglycerate mutase: gpmI (DA46_1261).
(4) 3-Phospho-D-glycerate <=> 3-Phospho-D-glyceroyl phosphate. ATP + 3-Phospho-D-glycerate <=> ADP + 3-Phospho-D-glyceroyl phosphate (R01512, EC 2.7.2.3). Catalysed by phosphoglycerate kinase: DA46_1642.
(5) 3-Phospho-D-glyceroyl phosphate <=> D-Glyceraldehyde 3-phosphate. D-Glyceraldehyde 3-phosphate + Orthophosphate + NAD+ <=> 3-Phospho-D-glyceroyl phosphate + NADH + H+ (R01061, EC 1.2.1.12). Catalysed by glyceraldehyde 3-phosphate dehydrogenase (phosphorylating): gap (DA46_1643).
(6) D-Glyceraldehyde 3-phosphate <=> Glycerone phosphate (R01015, EC 5.3.1.1). Catalysed by triosephosphate isomerase (TIM): tpiA (DA46_945).
(7) Glycerone phosphate + D-Glyceraldehyde 3-phosphate <=> D-Fructose 1,6-bisphosphate. D-Fructose 1,6-bisphosphate <=> Glycerone phosphate + D-Glyceraldehyde 3-phosphate (R01068, EC 4.1.2.13). Catalysed by fructose-bisphosphate aldolase, class II: fba (DA46_1640).
(8) D-Fructose 1,6-bisphosphate <=> D-Fructose 6-phosphate. D-Fructose 1,6-bisphosphate + H2O <=> D-Fructose 6-phosphate + Orthophosphate (R00762, EC 3.1.3.11). Catalysed by fructose-1,6-bisphosphatase II: glpX (DA46_1040).

Reaction sequence 8:
(1) Phosphoenolpyruvate + D-Erythrose 4-phosphate <=> 2-Dehydro-3-deoxy-D-arabino-heptonate 7-phosphate. Phosphoenolpyruvate + D-Erythrose 4-phosphate + H2O <=> 2-Dehydro-3-deoxy-D-arabino-heptonate 7-phosphate + Orthophosphate (R01826, EC 2.5.1.54). Catalysed by 3-deoxy-7-phosphoheptulonate synthase: DA46_1536.
(2) 2-Dehydro-3-deoxy-D-arabino-heptonate 7-phosphate <=> 3-Dehydroquinate. 2-Dehydro-3-deoxy-D-arabino-heptonate 7-phosphate <=> 3-Dehydroquinate + Orthophosphate (R03083, EC 4.2.3.4). Catalysed by 3-dehydroquinate synthase: aroB (DA46_2010).
(3) 3-Dehydroquinate <=> 3-Dehydroshikimate. 3-Dehydroquinate <=> 3-Dehydroshikimate + H2O (R03084, EC 4.2.1.10). Catalysed by 3-dehydroquinate dehydratase II: aroQ (DA46_1154).
(4) 3-Dehydroshikimate <=> Shikimate. Shikimate + NADP+ <=> 3-Dehydroshikimate + NADPH + H+ (R02413, EC 1.1.1.25). Catalysed by shikimate dehydrogenase: aroE (DA46_545).
(5) Shikimate <=> Shikimate 3-phosphate. ATP + Shikimate <=> ADP + Shikimate 3-phosphate (R02412, EC 2.7.1.71). Catalysed by shikimate kinase: aroK (DA46_2011).
(6) Shikimate 3-phosphate <=> 5-O-(1-Carboxyvinyl)-3-phosphoshikimate. Phosphoenolpyruvate + Shikimate 3-phosphate <=> Orthophosphate + 5-O-(1-Carboxyvinyl)-3-phosphoshikimate (R03460, EC 2.5.1.19). Catalysed by 3-phosphoshikimate 1-carboxyvinyltransferase: aroA (DA46_1955).
(7) 5-O-(1-Carboxyvinyl)-3-phosphoshikimate <=> Chorismate. 5-O-(1-Carboxyvinyl)-3-phosphoshikimate <=> Chorismate + Orthophosphate (R01714, EC 4.2.3.5). Catalysed by chorismate synthase: aroC (DA46_329).

Reaction sequence 9:
(1) D-Fructose 6-phosphate <=> D-Glucosamine 6-phosphate. L-Glutamine + D-Fructose 6-phosphate <=> L-Glutamate + D-Glucosamine 6-phosphate (R00768, EC 2.6.1.16). Catalysed by glutamine---fructose-6-phosphate transaminase (isomerizing): DA46_1943, glmS (DA46_241).
(2) D-Glucosamine 6-phosphate <=> alpha-D-Glucosamine 1-phosphate. alpha-D-Glucosamine 1-phosphate <=> D-Glucosamine 6-phosphate (R02060, EC 5.4.2.10). Catalysed by phosphoglucosamine mutase: glmM (DA46_944).
(3) alpha-D-Glucosamine 1-phosphate <=> N-Acetyl-alpha-D-glucosamine 1-phosphate. Acetyl-CoA + alpha-D-Glucosamine 1-phosphate <=> CoA + N-Acetyl-alpha-D-glucosamine 1-phosphate (R05332, EC 2.3.1.157). Catalysed by bifunctional UDP-N-acetylglucosamine pyrophosphorylase / glucosamine-1-phosphate N-acetyltransferase: glmU (DA46_242).
(4) N-Acetyl-alpha-D-glucosamine 1-phosphate <=> UDP-N-acetyl-alpha-D-glucosamine. UTP + N-Acetyl-alpha-D-glucosamine 1-phosphate <=> Diphosphate + UDP-N-acetyl-alpha-D-glucosamine (R00416, EC 2.7.7.23). Catalysed by bifunctional UDP-N-acetylglucosamine pyrophosphorylase / glucosamine-1-phosphate N-acetyltransferase: glmU.
(5) UDP-N-acetyl-alpha-D-glucosamine <=> UDP-N-acetyl-3-(1-carboxyvinyl)-D-glucosamine. Phosphoenolpyruvate + UDP-N-acetyl-alpha-D-glucosamine <=> UDP-N-acetyl-3-(1-carboxyvinyl)-D-glucosamine + Orthophosphate (R00660, EC 2.5.1.7). Catalysed by UDP-N-acetylglucosamine 1-carboxyvinyltransferase: DA46_291.
(6) UDP-N-acetyl-3-(1-carboxyvinyl)-D-glucosamine <=> UDP-N-acetylmuramate. UDP-N-acetylmuramate + NAD+ <=> UDP-N-acetyl-3-(1-carboxyvinyl)-D-glucosamine + NADH + H+ (R03191, EC 1.3.1.98). Catalysed by UDP-N-acetylmuramate dehydrogenase: murB (DA46_292). Alternatively: UDP-N-acetylmuramate + NADP+ <=> UDP-N-acetyl-3-(1-carboxyvinyl)-D-glucosamine + NADPH + H+ (R03192, EC 1.3.1.98). Catalysed by UDP-N-acetylmuramate dehydrogenase: murB.

Reaction sequence 10:
(1) Chorismate <=> Anthranilate. Chorismate + Ammonia <=> Anthranilate + Pyruvate + H2O (R00985, EC 4.1.3.27). Catalysed by anthranilate synthase component I: trpE (DA46_747); anthranilate synthase component II: DA46_1512, DA46_748. Alternatively: Chorismate + L-Glutamine <=> Anthranilate + Pyruvate + L-Glutamate (R00986, EC 4.1.3.27). Catalysed by anthranilate synthase component I: trpE; anthranilate synthase component II: DA46_1512, DA46_748.

The pathway described above: Metabolic pathways - Francisella tularensis subsp. holarctica FTT_1
KEGG pathway ftc01100
Class: Pathway map
